A KEGG organism pathway
Organism: Mycobacterium tuberculosis variant africanum (Prokaryotes > Bacteria > Actinomycetota > Mycobacterium)
The steps and any description are KEGG's general ones. This genome's genes are matched to them by orthology.

[Genes]
* rfe (MAF_13240): putative undecapaprenyl-phosphate alpha-N-acetylglucosaminyltransferase RFE (UDP-GlcNAc transferase) [K02851; EC 2.7.8.33, 2.7.8.35]
* cysE (MAF_23480): putative Serine acetyltransferase CYSE (SAT) [K00640; EC 2.3.1.30]

The pathway described above: Exopolysaccharide biosynthesis - Mycobacterium tuberculosis variant africanum
KEGG pathway maf00543
Class: Metabolism > Glycan biosynthesis and metabolism
